One subsystem of KBase model GCF_000022325.1, a genome-scale metabolic model of Caldicellulosiruptor bescii DSM 6725: 6 reactions and 4 genes.
The model file names no subsystems; reactions are grouped by the subsystem or pathway that their identifiers have in BiGG, VMH, KEGG or MetaCyc, so a group may be only a fragment of its pathway.

reaction | equation | compartment | EC | gene rule | PMID
ATP:4-amino-5-hydroxymethyl-2-methylpyrimidine 5-phosphotransferase | ATP + Toxopyrimidine <-> ADP + H+ + 4-Amino-5-phosphomethyl-2-methylpyrimidine | cytosol | 2.7.1.49 | thiD [ATHE_RS01855] | -
ATP:4-amino-2-methyl-5-phosphomethylpyrimidine phosphotransferase | ATP + H+ + 4-Amino-5-phosphomethyl-2-methylpyrimidine <-> ADP + 4-Amino-2-methyl-5-diphosphomethylpyrimidine | cytosol | 2.7.4.7 | thiD [ATHE_RS01855] | -
2-methyl-4-amino-5-hydroxymethylpyrimidine-diphosphate:4-methyl-5-(2-phosphoethyl)-thiazole 2-methyl-4-aminopyridine-5-methenyltransferase | 4-Methyl-5--2-phosphoethyl-thiazole + 4-Amino-2-methyl-5-diphosphomethylpyrimidine <-> PPi + Thiamine phosphate | cytosol | 2.5.1.3 | thiE [ATHE_RS01805] | -
ATP:thiamin-phosphate phosphotransferase | ATP + H+ + Thiamine phosphate -> ADP + TPP | cytosol | 2.7.4.16 | - | -
ATP:thiamine diphosphotransferase | ATP + Thiamin <-> AMP + TPP + H+ | cytosol | 2.7.6.2 | ATHE_RS09075 | -
1-Deoxy-D-xylulose-5-phosphate pyruvate-lyase (carboxylating) | Pyruvate + H+ + Glyceraldehyde3-phosphate -> CO2 + 1-deoxy-D-xylulose5-phosphate | cytosol | 2.2.1.7 | dxs [ATHE_RS06440] | -

Subsystem: Thiamine metabolism